Gut microbiome atlas model msp_0464, a genome-scale metabolic model of [Eubacterium] ramulus 2 (metagenomic species pangenome msp_0464): subsystems with one or two reactions
The model file names no subsystems; reactions are grouped by the subsystem or pathway that their identifiers have in BiGG, VMH, KEGG or MetaCyc, so a group may be only a fragment of its pathway.

(aminomethyl)phosphonate degradation
1. Pyrophosphate phosphohydrolase (rxn00001), EC 3.6.1.1
   H2O + PPi => 2 Phosphate + 2 H+  (cytosol)

pyruvate fermentation to acetate and lactate I
1. pyruvate:NAD+ 2-oxidoreductase (CoA-acetylating) (rxn00154), EC 1.2.4.1, 1.8.1.4, 2.3.1.12, 1.2.1.51
   NAD + CoA + Pyruvate => NADH + CO2 + Acetyl-CoA  (cytosol)

superoxide radicals degradation
1. Superoxide:superoxide oxidoreductase (rxn00206), EC 1.15.1.1
   2 O2- => O2 + H2O2  (cytosol)

D-Alanine metabolism
1. L-Alanine racemase (rxn00283), EC 5.1.1.1
   L-Alanine <=> D-Alanine  (cytosol)
2. D-AlanineD-Alanine ligase (ADP-forming) (rxn00851), EC 6.3.2.4
   ATP + 2 D-Alanine => ADP + Phosphate + H+ + Ala-Ala  (cytosol)

superpathway of chorismate metabolism
1. GTP 7,8-8,9-dihydrolase (rxn00299), EC 3.5.4.16
   H2O + GTP => Formate + H+ + 7,8-Dihydroneopterin 3'-triphosphate  (cytosol)

S-methyl-5-thio-alpha-D-ribose 1-phosphate degradation II
1. O-Acetyl-L-homoserine acetate-lyase (adding methanethiol) (rxn00453), EC 2.5.1.49, 4.2.99.10
   MTTL + O-Acetyl-L-homoserine => Acetate + L-Methionine + H+  (cytosol)

sorbitol biosynthesis II
1. D-Glucose:D-fructose oxidoreductase (rxn00633), EC 1.1.99.28
   D-Glucose + D-Fructose => Gluconolactone + Sorbitol  (cytosol)

Carbon fixation in photosynthetic organisms
1. D-Fructose 6-phosphate:D-glyceraldehyde-3-phosphate glycolaldehyde (rxn00785), EC 2.2.1.1
   D-fructose-6-phosphate + Glyceraldehyde3-phosphate <=> D-Xylulose5-phosphate + D-Erythrose4-phosphate  (cytosol)
2. Sedoheptulose 1,7-bisphosphate D-glyceraldehyde-3-phosphate-lyase (rxn01334), EC 4.1.2.13
   Sedoheptulose 1,7-bisphosphate <=> Glycerone-phosphate + D-Erythrose4-phosphate  (cytosol)

Biotin metabolism
1. Biotin:CoA ligase (AMP-forming) (rxn00792), EC 6.2.1.11, 6.3.4.9, 6.3.4.10, 6.3.4.11, 6.3.4.15
   PPi + Biotinyl-5-AMP => ATP + H+ + BIOT  (cytosol)
2. Biotinyl-5'-AMP:apo-[carboxylase] ligase (AMP-forming) (rxn06864), EC 6.3.4.9, 6.3.4.10, 6.3.4.11, 6.3.4.15
   Biotinyl-5-AMP + Apo-[carboxylase] => AMP + Holo-[carboxylase]  (cytosol)

Synthesis and degradation of ketone bodies
1. (S)-3-Hydroxy-3-methylglutaryl-CoA acetoacetate-lyase (rxn00991), EC 4.1.3.4
   HMG-CoA <=> Acetyl-CoA + Acetoacetate  (cytosol)

succinoglycan biosynthesis
1. UDP galactose:undecaprenyl-phosphate galactose phosphotransferase (rxn01119), EC 2.7.8.6
   UDP-galactose + Undecaprenylphosphate <=> UMP + alpha-D-Galactosyl-diphosphoundecaprenol  (cytosol)

D-arabinose degradation II
1. D-Arabinose ketol-isomerase (rxn01152), EC 5.3.1.3
   D-Arabinose <=> D-Ribulose  (cytosol)

4-hydroxyphenylacetate degradation
1. 4-hydroxy-2-oxo-heptandioate succinate semialdehyde-lyase (rxn01202), EC 4.1.2.-
   4-Hydroxy-2-ketopimelate <=> Pyruvate + 4-Oxobutanoate  (cytosol)

Tyrosine metabolism
1. rxn01203, EC 4.1.2.-
   2,4-Dihydroxyhept-2-enedioate => Pyruvate + 4-Oxobutanoate  (cytosol)
2. 3,4-Dihydroxyphenylethyleneglycol:NAD+ oxidoreductase (rxn03333), EC 1.1.1.1
   NADH + H+ + 3,4-Dihydroxymandelaldehyde => NAD + 3,4-Dihydroxyphenylethyleneglycol  (cytosol)

L-idonate degradation
1. D-Gluconate:NAD+ 5-oxidoreductase (rxn01276), EC 1.1.1.69
   NADH + H+ + 5-Dehydrogluconate => NAD + GLCN  (cytosol)
2. D-Gluconate:NADP+ 5-oxidoreductase (rxn01278), EC 1.1.1.69
   NADPH + H+ + 5-Dehydrogluconate => NADP + GLCN  (cytosol)

sedoheptulose bisphosphate bypass
1. ATP:Sedoheptulose 7-phosphate 1-phosphotransferase (rxn01343), EC 2.7.1.11
   ATP + Sedoheptulose7-phosphate => ADP + Sedoheptulose 1,7-bisphosphate  (cytosol)

L-lysine biosynthesis I
1. L-Aspartate-4-semialdehyde hydro-lyase (adding pyruvate and (rxn01644), EC 4.2.1.52
   Pyruvate + L-Aspartate4-semialdehyde => 2 H2O + H+ + Dihydrodipicolinate  (cytosol)

L-carnitine degradation II
1. Carnitine:NAD+ 3-oxidoreductase (rxn01725), EC 1.1.1.108
   NAD + Carnitine <=> NADH + H+ + 3-Dehydrocarnitine  (cytosol)

C5-Branched dibasic acid metabolism
1. Succinyl-CoA:citramalate CoA-transferase (rxn01734), EC 2.8.3.7
   Succinyl-CoA + Itaconate <=> Succinate + Itaconyl-CoA  (cytosol)

Tropane, piperidine and pyridine alkaloid biosynthesis
1. pseudotropine:NADP+ 3-oxidoreductase (rxn02033), EC 1.1.1.206, 1.1.1.236
   NADPH + H+ + Tropinone => NADP + Tropine  (cytosol)

methylglyoxal degradation VI
1. (R)-Propane-1,2-diol:NAD+ oxidoreductase (rxn02209), EC 1.1.1.77
   NADH + H+ + D-Lactaldehyde => NAD + (R)-1,2-Propanediol  (cytosol)

superpathway of seleno-compound metabolism
1. O3-Acetyl-L-serine acetate-lyase (adding hydrogen sulfide) (rxn02571), EC 2.5.1.47
   O-Acetyl-L-serine + Selenide <=> Acetate + H+ + Selenocysteine  (cytosol)

Caprolactam degradation
1. epsilon-Caprolactone lactonohydrolase (rxn02663), EC 3.1.1.17
   H2O + 2-Oxepanone => H+ + 6-Hydroxyhexanoate  (cytosol)
2. 6-Hydroxyhexanoate:NADP+ oxidoreductase (rxn03546), EC 1.1.1.2
   NADPH + H+ + 6-Oxohexanoate => NADP + 6-Hydroxyhexanoate  (cytosol)

arachidonate metabolites biosynthesis
1. (5-Glutamyl)-peptide:amino-acid 5-glutamyltransferase (rxn02727), EC 2.3.2.2
   H2O + Leukotriene C4 <=> L-Glutamate + LTD4  (cytosol)

D-Arginine and D-ornithine metabolism
1. D-threo-2,4-diaminopentanoate:NADP+ oxidoreductase(phosphorylating) (rxn02931), EC 1.2.1.12, 1.4.1.12
   H2O + NADP + 2,4-Diaminopentanoate <=> NADPH + NH3 + H+ + 2-Amino-4-oxopentanoate  (cytosol)

lactose degradation II
1. 3-Ketolactose galactohydrolase (rxn03273), EC 3.2.1.23
   H2O + 3-Ketolactose => beta-D-Glucose + 3-Keto-beta-D-galactose  (cytosol)

Phenylpropanoid biosynthesis
1. beta-D-Glucosyl-2-coumarinate glucohydrolase (rxn03402), EC 3.2.1.21
   H2O + beta-D-Glucosyl-2-coumarinate => D-Glucose + 2-Coumarinate  (cytosol)
2. S-adenosyl-L-methionine:caffeoyl-CoA 3-O-methyltransferase (rxn04432), EC 2.1.1.104
   S-Adenosyl-L-methionine + 5-Hydroxyferuloyl-CoA <=> S-Adenosyl-homocysteine + H+ + Sinapoyl-CoA  (cytosol)

Xylene degradation
1. 2-Oxo-5-methyl-cis-muconate carboxy-lyase (rxn03675), EC 4.1.1.77
   H+ + 2-Oxo-5-methyl-cis-muconate => CO2 + 2-Hydroxy-cis-hex-2,4-dienoate  (cytosol)
2. 2-Hydroxy-5-methyl-cis,cis-muconic-semialdehyde formylhydrolase (rxn04096), EC 3.7.1.9
   H2O + 2-Hydroxy-5-methyl-cis,cis-muconic semialdehyde => Formate + H+ + 2-Hydroxy-cis-hex-2,4-dienoate  (cytosol)

Ethylbenzene degradation
1. rxn03796, EC 2.3.1.16, 2.3.1.-
   CoA + Benzoyl acetyl-CoA => Acetyl-CoA + Benzoyl-CoA  (cytosol)

poly(ribitol phosphate) wall teichoic acid biosynthesis I (B. subtilis)
1. UDP-N-acetyl-D-mannosamine:N-acetyl-beta-D- (rxn03852), EC 2.4.1.187
   UDP-N-acetyl-D-mannosamine + Undecaprenyl diphospho N-acetyl-glucosamine <=> UDP + N-Acetyl-beta-D-mannosaminyl-1,4-N-acetyl-D- glucosaminyldiphosphoundecaprenol  (cytosol)

acetyl-CoA fermentation to butanoate II
1. (S)-3-Hydroxybutanoyl-CoA:NADP+ oxidoreductase (rxn03861), EC 1.1.1.157
   NADPH + H+ + Acetoacetyl-CoA => NADP + 3-Hydroxybutanoyl-CoA  (cytosol)

Butirosin and neomycin biosynthesis
1. FMNH2:NAD+ oxidoreductase (rxn03974), EC 1.5.1.29
   NADH + FMN + H+ => NAD + FMNH2  (cytosol)
2. FMNH2:NADP+ oxidoreductase (rxn03975), EC 1.5.1.29
   NADPH + FMN + H+ => NADP + FMNH2  (cytosol)

Limonene and pinene degradation
1. Aldehyde:NAD+ oxidoreductase (rxn04234), EC 1.2.1.3
   H2O + NAD + Perillaldehyde => NADH + 2 H+ + Perillic acid  (cytosol)
2. 4-isopropenyl-7-methyloxepan-2-one lactonohydrolase (rxn14136), EC 3.1.1.83
   H2O + (4S,7R)-4-Isopropenyl-7-methyl-2-oxo-oxepanone => (3S)-6-Hydroxy-3-isopropenyl-heptanoate  (cytosol)

Isoflavonoid biosynthesis
1. vestitone:NADP+ oxidoreductase (rxn04417), EC 1.3.1.45
   NADPH + H+ + 2'-Hydroformononetin <=> NADP + Vestitone  (cytosol)

Biosynthesis of ansamycins
1. sedoheptulose-7-phosphate:D-glyceraldehyde-3-phosphate (rxn04443), EC 2.2.1.1
   ribose-5-phosphate + Aminofructose 6-phosphate => Sedoheptulose7-phosphate + Iminoerythrose 4-phosphate  (cytosol)

Naphthalene degradation
1. alcohol:NAD+ oxidoreductase (rxn04726), EC 1.1.1.1
   NADH + H+ + 1-Naphthaldehyde => NAD + 1-Naphthalenemethanol  (cytosol)
2. alcohol:NAD+ oxidoreductase (rxn04736), EC 1.1.1.1
   NADH + H+ + 2-Naphthaldehyde => NAD + (2-Naphthyl)methanol  (cytosol)

Metabolism of xenobiotics by cytochrome P450
1. 1,2-Dihydronaphthalene-1,2-diol dehydrogenase (rxn04822), EC 1.3.1.20
   NADP + 1,2-Dihydronaphthalene-1,2-diol => NADPH + H+ + 1,2-Naphthalenediol  (cytosol)

adenosylcobalamin biosynthesis II (aerobic)
1. S-adenosyl-L-methionine:precorrin-1 C-methyltransferase (rxn05006), EC 2.1.1.107
   S-Adenosyl-homocysteine + H+ + Precorrin 2 => S-Adenosyl-L-methionine + Precorrin 1  (cytosol)
2. S-adenosyl-L-methionine:uroporphyrinogen-III C-methyltransferase (rxn05005), EC 2.1.1.107
   S-Adenosyl-homocysteine + H+ + Precorrin 1 => S-Adenosyl-L-methionine + UroporphyrinogenIII  (cytosol)

glycine betaine biosynthesis IV (from glycine)
1. S-adenosyl-L-methionine:sarcosine N-methyltransferase (rxn05010), EC 2.1.1.156, 2.1.1.157
   S-Adenosyl-L-methionine + Sarcosine => S-Adenosyl-homocysteine + H+ + Dimethylglycine  (cytosol)
2. S-adenosyl-L-methionine:N,N-dimethylglycine N-methyltransferase (rxn05011), EC 2.1.1.157
   S-Adenosyl-homocysteine + H+ + BET => S-Adenosyl-L-methionine + Dimethylglycine  (cytosol)

long-chain fatty acid activation
1. fatty-acid--CoA ligase (tetradecanoate) (rxn05736), EC 6.2.1.3
   ATP + CoA + H+ + Myristic acid => PPi + AMP + Myristoyl-CoA  (cytosol)

hydrogen oxidation II (aerobic, NAD)
1. Hydrogen:NAD+ oxidoreductase (rxn05887), EC 1.12.1.2
   NAD + H2 => NADH + H+  (cytosol)

N-Glycan biosynthesis
1. GDPmannose:dolichyl-phosphate O-beta-D-mannosyltransferase (rxn05918), EC 2.4.1.83
   GDP-mannose + Dolichyl phosphate <=> GDP + Dolichyl phosphate D-mannose  (cytosol)

Ether lipid metabolism
1. Acetyl-CoA:1-alkyl-sn-glycero-3-phosphate 2-O-acetyltransferase (rxn06664), EC 2.3.1.51
   Acyl-CoA + 1-Alkyl-sn-glycero-3-phosphate => CoA + 2-Acyl-1-alkyl-sn-glycero-3-phosphate  (cytosol)

Glycosphingolipid biosynthesis - ganglio series
1. N-Acetyl-D-galactosaminyl-(N-acetylneuraminyl)-D-galactosyl-D- (rxn06737), EC 3.2.1.52
   H2O + GM2 => N-Acetyl-D-chondrosamine + GM3  (cytosol)

Penicillin and cephalosporin biosynthesis
1. Penicillin hydrolase (rxn07099), EC 3.5.2.6
   H2O + Penam => H+ + Penicilloic acid  (cytosol)

hydrogen oxidation III (anaerobic, NADP)
1. hydrogen:NADP+ oxidoreductase (rxn07200), EC 1.12.1.2
   NADP + H2 => NADPH + H+  (cytosol)

UREA CYCLE
1. rxn07456, EC 6.3.5.5
   2 ATP + NH3 + H2CO3 => 2 ADP + Phosphate + H+ + Carbamoylphosphate  (cytosol)

Biosynthesis of unsaturated fatty acids
1. rxn07573, EC 1.1.1.-
   NADPH + H+ + 3-Oxostearoyl-CoA => NADP + 3-Hydroxystearoyl-CoA  (cytosol)

Lipoic acid metabolism
1. ATP:lipoate adenylyltransferase (rxn07584), EC 2.7.7.63
   ATP + H+ + Lipoate <=> PPi + Lipoyl-AMP  (cytosol)
2. rxn07585, EC 2.7.7.63
   Lipoyl-AMP + Apoprotein => AMP + H+ + Protein N6-(lipoyl)lysine  (cytosol)

enterobacterial common antigen biosynthesis
1. UDP-N-acetylglucosamine:undecaprenylphosphate N-acetylglucosamine -1-phosphate transferase (rxn08040), EC 2.7.8.33
   UDP-N-acetylglucosamine + Undecaprenylphosphate <=> UMP + Undecaprenyl diphospho N-acetyl-glucosamine  (cytosol)

superpathway of cytosolic glycolysis (plants), pyruvate dehydrogenase and TCA cycle
1. 2-Oxogluterate dehydrogenase (rxn08094), EC 1.2.4.2, 1.8.1.4, 2.3.1.61
   NAD + CoA + 2-Oxoglutarate => NADH + CO2 + Succinyl-CoA  (cytosol)

superpathway of fatty acid biosynthesis II (plant)
1. enoyl-[acyl-carrier-protein] reductase (NADH) (n-C16:0) (rxn08392), EC 1.3.1.9
   NADH + H+ + (2E)-Hexadecenoyl-[acp] => NAD + Palmitoyl-ACP  (cytosol)
2. fatty-acyl-ACP hydrolase (rxn08436), EC 3.1.2.14
   H2O + Palmitoyl-ACP => H+ + Palmitate + ACP  (cytosol)

spermine and spermidine degradation I
1. Spermidine acetyltransferase (rxn09264), EC 2.3.1.57
   Acetyl-CoA + Spermidine => CoA + H+ + N1-Acetylspermidine  (cytosol)

superpathway of phospholipid biosynthesis I (bacteria)
1. stearoyl-glycerol-3-phosphate O-acyltransferase (rxn10204), EC 2.3.1.15
   Glycerol-3-phosphate + strcoa => CoA + 1-octadecanoyl-sn-glycerol 3-phosphate  (cytosol)

Arachidonic acid metabolism
1. (5-Glutamyl)-peptide:amino-acid 5-glutamyltransferase (rxn11577), EC 2.3.2.2
   Leukotriene C4 + Amino acid <=> LTD4 + 5-L-Glutamyl amino acid  (cytosol)

Drug metabolism - cytochrome P450
1. Monoethylglycinexylidide amidohydrolase (rxn12033), EC 3.1.1.1
   H2O + Monoethylglycinexylidide <=> H+ + 2,6-DMA + N-Ethylglycine  (cytosol)

sulfide oxidation III (persulfide dioxygenase)
1. S-sulfanylglutathione:oxygen oxidoreductase (rxn14050), EC 1.13.11.18
   H2O + O2 + S-Sulfanylglutathione => GSH + Sulfite  (cytosol)

ketogluconate metabolism
1. 2-dehydro-L-idonate:NADP+ 5-oxidoreductase (rxn14063), EC 1.1.1.274
   NADP + L-Sorbosonate <=> NADPH + H+ + 2,5-diketo-D-gluconate  (cytosol)

Polyketide sugar unit biosynthesis
1. dTDP-4-oxo-2,6-dideoxy-D-glucose:NADP+ 3-oxidoreductase (rxn14275), EC 1.1.1.-
   NADPH + H+ + dTDP-3,4-dioxo-2,6-dideoxy-D-glucose <=> NADP + dTDP-4-oxo-2,6-dideoxy-D-glucose  (cytosol)

ATP biosynthesis
1. ATP synthase (four protons for one ATP) (periplasm) (rxn08173), EC 3.6.3.14, 7.1.2.2
   ADP [cytosol] + Phosphate [cytosol] + 4 H+ [extracellularC] => H2O [cytosol] + ATP [cytosol] + 3 H+ [cytosol]

L-leucine degradation I
1. 4-Methyl-2-oxopentanoate:NAD+ oxidoreductase (rxn01207_1), EC 1.2.1.25
   ADP + Phosphate + Isovaleryl-CoA => ATP + CoA + Isovaleric acid  (cytosol)